EMBL GEMs Shuttleworthia satelles DSM 14600: Valine, leucine and isoleucine degradation
Organism: Shuttleworthia satelles DSM 14600
4 reactions and 1 gene.
The model file names no subsystems; reactions are grouped by the subsystem or pathway that their identifiers have in BiGG, VMH, KEGG or MetaCyc, so a group may be only a fragment of its pathway.

1. 2 Methylprop 2 enoyl CoA  2 Methylbut 2 enoyl CoA (ECOAH9ir), EC 4.2.1.17
   H2O + Trans-2-Methylbut-2-enoyl-CoA ⇌ (S)-3-Hydroxy-2-methylbutyryl-CoA  (cytosol)

2. 3 hydroxyacyl CoA dehydrogenase  2 Methylacetoacetyl CoA (HACD9), EC 1.1.1.35
   NAD+ + (S)-3-Hydroxy-2-methylbutyryl-CoA ⇌ H+ + NADH + 2-Methyl-3-acetoacetyl-CoA  (cytosol)

3. 2-Methylacetyl-CoA thiolase (MACCOAT), EC 2.3.1.9
   CoA + 2-Methyl-3-acetoacetyl-CoA → Acetyl-CoA + Propanoyl-CoA  (cytosol)
   Genes: WP_045000392.1

4. 2-oxoisovalerate dehydrogenase (acylating; 3-methyl-2-oxopentanoate) (OIVD3), EC 1.2.1.25
   (S)-3-Methyl-2-oxopentanoate + CoA + NAD+ → CO2 + NADH + 2-Methylbutanoyl-CoA  (cytosol)